Glycerophospholipid metabolism in an organism or community that the file does not name
Subsystem of JX_bin_39_pep (JianfengLiu1/Biohydrogen_GEMs_iMeta), a genome-scale metabolic model of an organism or community that the file does not name. It holds 46 reactions and 6 genes.
The model file names no subsystems; reactions are grouped by the subsystem or pathway that their identifiers have in BiGG, VMH, KEGG or MetaCyc, so a group may be only a fragment of its pathway.

reaction | equation | compartment | EC | gene rule | PMID
2AGPEAT140: 2-acyl-glycerophospho-ethanolamine acyltransferase (n-C14:0) | 2-Acyl-sn-glycero-3-phosphoethanolamine (n-C14:0) + ATP + Tetradecanoate (n-C14:0) => AMP + Phosphatidylethanolamine (ditetradecanoyl, n-C14:0) + Diphosphate | cytosol | - | - | -
2AGPGAT160: 2-acyl-glycerophospho-glycerol acyltransferase (n-C16:0) | 2-Acyl-sn-glycero-3-phosphoglycerol (n-C16:0) + ATP + Hexadecanoate (n-C16:0) => AMP + Phosphatidylglycerol (dihexadecanoyl, n-C16:0) + Diphosphate | cytosol | - | - | -
CLPNS160: Cardiolipin synthase (n-C16:0) | 2 Phosphatidylglycerol (dihexadecanoyl, n-C16:0) <=> Cardiolipin (tetrahexadecanoyl, n-C16:0) + Glycerol | cytosol | - | - | -
CLS | CDP-1,2-dihexadecanoylglycerol + Phosphatidylglycerol (dihexadecanoyl, n-C16:0) <=> Cardiolipin (tetrahexadecanoyl, n-C16:0) + CMP + H+ | cytosol | - | - | -
2AGPGAT180: 2-acyl-glycerophospho-glycerol acyltransferase (n-C18:0) | 2-Acyl-sn-glycero-3-phosphoglycerol (n-C18:0) + ATP + Octadecanoate (n-C18:0) => AMP + Phosphatidylglycerol (dioctadecanoyl, n-C18:0) + Diphosphate | cytosol | - | - | -
ACPPAT120: Acyl-(acyl carrier protein):phosphate acyltransferase (C12:0) | Dodecanoyl-ACP (n-C12:0ACP) + H+ + Phosphate => Acyl carrier protein + Dodecanoly-phosphate (n-C12:0) | cytosol | - | JX_bin_39_GM000912 | -
APG3PAT120: Acyl-phosphate:glycerol-3-phosphate acyltransferase (C12:0) | Dodecanoly-phosphate (n-C12:0) + Glycerol 3-phosphate => 1-dodecanoyl-sn-glycerol 3-phosphate + H+ + Phosphate | cytosol | - | JX_bin_39_GM000942 | -
AGPAT120: 1-tetradecanoyl-sn-glycerol 3-phosphate O-acyltransferase (n-C12:0) | 1-dodecanoyl-sn-glycerol 3-phosphate + Dodecanoyl-ACP (n-C12:0ACP) => Acyl carrier protein + 1,2-didodecanoyl-sn-glycerol 3-phosphate | cytosol | 2.3.1.51 | - | -
DASYN120: CDP-diacylglycerol synthetase (n-C12:0) | CTP + H+ + 1,2-didodecanoyl-sn-glycerol 3-phosphate => CDP-1,2-didodecanoylglycerol + Diphosphate | cytosol | 2.7.7.41 | JX_bin_39_GM000764 | -
PGSA120: Phosphatidylglycerol synthase (n-C12:0) | CDP-1,2-didodecanoylglycerol + Glycerol 3-phosphate => CMP + H+ + Phosphatidylglycerophosphate (didodecanoyl, n-C12:0) | cytosol | 2.7.8.5 | JX_bin_39_GM000020 | -
ACPPAT141: Acyl-(acyl carrier protein):phosphate acyltransferase (C14:1) | H+ + Phosphate + Cis-tetradec-7-enoyl-[acyl-carrier protein] (n-C14:1) => Acyl carrier protein + Tetradecanoyl-phosphate (n-C14:1) | cytosol | - | JX_bin_39_GM000912 | -
APG3PAT141: Acyl-phosphate:glycerol-3-phosphate acyltransferase (C14:1) | Glycerol 3-phosphate + Tetradecanoyl-phosphate (n-C14:1) => 1-tetradec-7-enoyl-sn-glycerol 3-phosphate + H+ + Phosphate | cytosol | - | JX_bin_39_GM000942 | -
AGPAT141: 1-tetradec-7-enoyl-sn-glycerol 3-phosphate O-acyltransferase (n-C14:1) | 1-tetradec-7-enoyl-sn-glycerol 3-phosphate + Cis-tetradec-7-enoyl-[acyl-carrier protein] (n-C14:1) => Acyl carrier protein + 1,2-ditetradec-7-enoyl-sn-glycerol 3-phosphate | cytosol | 2.3.1.51 | - | -
ACPPAT161: Acyl-(acyl carrier protein):phosphate acyltransferase (C16:1) | H+ + Cis-hexadec-9-enoyl-[acyl-carrier protein] (n-C16:1) + Phosphate => Acyl carrier protein + Hexadecanoyl-phosphate (n-C16:1) | cytosol | - | JX_bin_39_GM000912 | -
APG3PAT161: Acyl-phosphate:glycerol-3-phosphate acyltransferase (C16:1) | Glycerol 3-phosphate + Hexadecanoyl-phosphate (n-C16:1) => 1-hexadec-9-enoyl-sn-glycerol 3-phosphate + H+ + Phosphate | cytosol | - | JX_bin_39_GM000942 | -
AGPAT161: 1-hexadec-7-enoyl-sn-glycerol 3-phosphate O-acyltransferase (n-C16:1) | 1-hexadec-9-enoyl-sn-glycerol 3-phosphate + Cis-hexadec-9-enoyl-[acyl-carrier protein] (n-C16:1) => Acyl carrier protein + 1,2-dihexadec-9-enoyl-sn-glycerol 3-phosphate | cytosol | 2.3.1.51 | JX_bin_39_GM000293 | -
DASYN161: CDP-diacylglycerol synthetase (n-C16:1) | CTP + H+ + 1,2-dihexadec-9-enoyl-sn-glycerol 3-phosphate => CDP-1,2-dihexadec-9-enoylglycerol + Diphosphate | cytosol | 2.7.7.41 | JX_bin_39_GM000764 | -
PGSA161: Phosphatidylglycerol synthase (n-C16:1) | CDP-1,2-dihexadec-9-enoylglycerol + Glycerol 3-phosphate => CMP + H+ + Phosphatidylglycerophosphate (dihexadec-9-enoyl, n-C16:1) | cytosol | 2.7.8.5 | JX_bin_39_GM000020 | -
G3PD1ir: Glycerol 3 phosphate dehydrogenase  NAD | Dihydroxyacetone phosphate + H+ + NADH <=> Glycerol 3-phosphate + NAD+ | cytosol | 1.1.1.8, 1.1.1.94 | JX_bin_39_GM000941 | -
G3PAT120: Glycerol-3-phosphate acyltransferase (C12:0) | Dodecanoyl-ACP (n-C12:0ACP) + Glycerol 3-phosphate => 1-dodecanoyl-sn-glycerol 3-phosphate + Acyl carrier protein | cytosol | 2.3.1.15 | JX_bin_39_GM000912 | -
G3PAT161: Glycerol-3-phosphate acyltransferase (C16:1) | Glycerol 3-phosphate + Cis-hexadec-9-enoyl-[acyl-carrier protein] (n-C16:1) => 1-hexadec-9-enoyl-sn-glycerol 3-phosphate + Acyl carrier protein | cytosol | 2.3.1.15 | JX_bin_39_GM000912 or JX_bin_39_GM000942 | -
PGSA160: Phosphatidylglycerol synthase (n-C16:0) | CDP-1,2-dihexadecanoylglycerol + Glycerol 3-phosphate => CMP + H+ + Phosphatidylglycerophosphate (dihexadecanoyl, n-C16:0) | cytosol | 2.7.8.5 | JX_bin_39_GM000020 | -
LPLIPAL2A120: Lysophospholipase L2 (2-acylglycerophosphotidate, n-C12:0) | 2-dodecanoyl-sn-glycerol 3-phosphate + H2O => Dodecanoate (n-C12:0) + Glycerol 3-phosphate + 2 H+ | cytosol | 3.1.1.5 | - | -
LPLIPAL2A141: Lysophospholipase L2 (2-acylglycerophosphotidate, n-C14:1) | 2-tetradec-7-enoyl-sn-glycerol 3-phosphate + H2O => Glycerol 3-phosphate + 2 H+ + Tetradecenoate (n-C14:1) | cytosol | 3.1.1.5 | - | -
LPLIPAL2A161: Lysophospholipase L2 (2-acylglycerophosphotidate, n-C16:1) | 2-hexadec-9-enoyl-sn-glycerol 3-phosphate + H2O => Glycerol 3-phosphate + 2 H+ + Hexadecenoate (n-C16:1) | cytosol | - | - | -
PGPP120pp: Phosphatidylglycerol phosphate phosphatase (periplasm, n-C14:0) | H2O + Phosphatidylglycerophosphate (didodecanoyl, n-C12:0) => Phosphatidylglycerol (didodecanoyl, n-C12:0) + Phosphate | periplasm | 3.1.3.27 | - | -
CLPNS120pp: Cardiolipin synthase (periplasmic, n-C12:0) | 2 Phosphatidylglycerol (didodecanoyl, n-C12:0) <=> Cardiolipin (tetradodecanoyl, n-C12:0) + Glycerol | periplasm | - | - | -
CLPNH120pp: Cardiolipin hydrolase (periplasm, n-C12:0) | Cardiolipin (tetradodecanoyl, n-C12:0) + H2O => H+ + 1,2-didodecanoyl-sn-glycerol 3-phosphate + Phosphatidylglycerol (didodecanoyl, n-C12:0) | periplasm | - | - | -
PLIPA1A120pp: Phospholipase A1 (phosphatidate, n-C12:0) (periplasm) | H2O + 1,2-didodecanoyl-sn-glycerol 3-phosphate => 2-dodecanoyl-sn-glycerol 3-phosphate + Dodecanoate (n-C12:0) | periplasm | 3.1.1.32 | - | -
CLPNS161pp: Cardiolipin synthase (periplasmic, n-C16:1) | 2 Phosphatidylglycerol (dihexadec-9-enoyl, n-C16:1) <=> Cardiolipin (tetrahexadec-9-enoyl, n-C16:1) + Glycerol | periplasm | - | - | -
CLPNH161pp: Cardiolipin hydrolase (periplasm, n-C16:1) | Cardiolipin (tetrahexadec-9-enoyl, n-C16:1) + H2O => H+ + 1,2-dihexadec-9-enoyl-sn-glycerol 3-phosphate + Phosphatidylglycerol (dihexadec-9-enoyl, n-C16:1) | periplasm | - | - | -
PLIPA1A161pp: Phospholipase A1 (phosphatidate, n-C16:1) (periplasm) | H2O + 1,2-dihexadec-9-enoyl-sn-glycerol 3-phosphate => 2-hexadec-9-enoyl-sn-glycerol 3-phosphate + Hexadecenoate (n-C16:1) | periplasm | - | - | -
PGPP160pp: Phosphatidylglycerol phosphate phosphatase (periplasm, n-C16:0) | H2O + Phosphatidylglycerophosphate (dihexadecanoyl, n-C16:0) => Phosphatidylglycerol (dihexadecanoyl, n-C16:0) + Phosphate | periplasm | 3.1.3.27 | - | -
PLIPA1G160pp: Phospholipase A1 (phosphatidylglycerol, n-C16:0) (periplasm) | H2O + Phosphatidylglycerol (dihexadecanoyl, n-C16:0) => 2-Acyl-sn-glycero-3-phosphoglycerol (n-C16:0) + H+ + Hexadecanoate (n-C16:0) | periplasm | - | - | -
PGPP161pp: Phosphatidylglycerol phosphate phosphatase (periplasm, n-C16:1) | H2O + Phosphatidylglycerophosphate (dihexadec-9-enoyl, n-C16:1) => Phosphatidylglycerol (dihexadec-9-enoyl, n-C16:1) + Phosphate | periplasm | 3.1.3.27 | - | -
PLIPA1A141pp: Phospholipase A1 (phosphatidate, n-C14:1) (periplasm) | H2O + 1,2-ditetradec-7-enoyl-sn-glycerol 3-phosphate => 2-tetradec-7-enoyl-sn-glycerol 3-phosphate + Tetradecenoate (n-C14:1) | periplasm | 3.1.1.32 | - | -
PLIPA1E140pp: Phospholipase A1 (phosphatidylethanolamine, n-C14:0) (periplasm) | H2O + Phosphatidylethanolamine (ditetradecanoyl, n-C14:0) => 2-Acyl-sn-glycero-3-phosphoethanolamine (n-C14:0) + H+ + Tetradecanoate (n-C14:0) | periplasm | - | - | -
PLIPA1G180pp: Phospholipase A1 (phosphatidylglycerol, n-C18:0) (periplasm) | H2O + Phosphatidylglycerol (dioctadecanoyl, n-C18:0) => 2-Acyl-sn-glycero-3-phosphoglycerol (n-C18:0) + H+ + Octadecanoate (n-C18:0) | periplasm | - | - | -
CDAPPA140: CDP-Diacylglycerol pyrophostatase (n-C14:0) | CDP-1,2-ditetradecanoylglycerol + H2O => CMP + 2 H+ + 1,2-ditetradecanoyl-sn-glycerol 3-phosphate | cytosol | 3.6.1.26 | - | -
DASYN140: CDP-diacylglycerol synthetase (n-C14:0) | CTP + H+ + 1,2-ditetradecanoyl-sn-glycerol 3-phosphate => CDP-1,2-ditetradecanoylglycerol + Diphosphate | cytosol | 2.7.7.41 | JX_bin_39_GM000764 | -
CDAPPA160: CDP-Diacylglycerol pyrophostatase (n-C16:0) | CDP-1,2-dihexadecanoylglycerol + H2O => CMP + 2 H+ + 1,2-dihexadecanoyl-sn-glycerol 3-phosphate | cytosol | 3.6.1.26 | - | -
DASYN160: CDP-diacylglycerol synthetase (n-C16:0) | CTP + H+ + 1,2-dihexadecanoyl-sn-glycerol 3-phosphate => CDP-1,2-dihexadecanoylglycerol + Diphosphate | cytosol | 2.7.7.41 | JX_bin_39_GM000764 | -
CDAPPA180: CDP-Diacylglycerol pyrophostatase (n-C18:0) | CDP-1,2-dioctadecanoylglycerol + H2O => CMP + 2 H+ + 1,2-dioctadecanoyl-sn-glycerol 3-phosphate | cytosol | 3.6.1.26 | - | -
DASYN180: CDP-diacylglycerol synthetase (n-C18:0) | CTP + H+ + 1,2-dioctadecanoyl-sn-glycerol 3-phosphate => CDP-1,2-dioctadecanoylglycerol + Diphosphate | cytosol | 2.7.7.41 | JX_bin_39_GM000764 | -
CDAPPA181: CDP-Diacylglycerol pyrophostatase (n-C18:1) | CDP-1,2-dioctadec-11-enoylglycerol + H2O => CMP + 2 H+ + 1,2-dioctadec-11-enoyl-sn-glycerol 3-phosphate | cytosol | 3.6.1.26 | - | -
DASYN181: CDP-diacylglycerol synthetase (n-C18:1) | CTP + H+ + 1,2-dioctadec-11-enoyl-sn-glycerol 3-phosphate => CDP-1,2-dioctadec-11-enoylglycerol + Diphosphate | cytosol | 2.7.7.41 | JX_bin_39_GM000764 | -